Citric acid cycle in Salmonella enterica subsp enterica serovar Enteritidis str 629164 37
Subsystem of AGORA2 Salmonella enterica subsp enterica serovar Enteritidis str 629164 37, a genome-scale metabolic model of Salmonella enterica subsp enterica serovar Enteritidis str 629164 37, version 2.01. It holds 22 reactions and 33 genes.

1. aconitase (half-reaction A, Citrate hydro-lyase), EC 4.2.1.3
   Citrate ⇌ cis-Aconitate + H2O  (cytosol)
   Genes: SEEE6437_RS34420 or (SEEE6437_RS40630 and SEEE6437_RS40630)

2. aconitase (half-reaction B, Isocitrate hydro-lyase), EC 4.2.1.3
   cis-Aconitate + H2O ⇌ Isocitrate  (cytosol)
   Genes: SEEE6437_RS34420 or (SEEE6437_RS40630 and SEEE6437_RS40630)

3. isocitrate dehydrogenase NAD irreversible
   Isocitrate + NAD+ → 2-Oxoglutarate + CO2 + NADH  (cytosol)

4. 2-oxoglutarate dehydrogenase, EC 1.2.4.2
   2-Oxoglutarate + H+ + Thiamine diphosphate → 3-Carboxy-1-hydroxypropyl-ThPP + CO2  (cytosol)
   Genes: 910417.3.2210_13.peg or 910417.3.3274_11.peg or 910417.3.3275_12.peg

5. 3-Carboxy-1-hydroxypropyl-ThPP:lipoamide, EC 1.2.4.2
   3-Carboxy-1-hydroxypropyl-ThPP + lipoamide ⇌ S-Succinyldihydrolipoamide + Thiamine diphosphate  (cytosol)
   Genes: 910417.3.2210_13.peg or 910417.3.3274_11.peg or 910417.3.3275_12.peg

6. Isocitrate Dehydrogenase (NADP), EC 1.1.1.42
   Isocitrate + NADP+ → 2-Oxoglutarate + CO2 + NADPH  (cytosol)
   Genes: 910417.3.1373_7.peg

7. Isocitrate lyase, EC 4.1.3.1
   Isocitrate → glyoxylate + Succinate  (cytosol)
   Genes: 910417.3.3223_41.peg

8. succinate dehydrogenase
   FAD + Succinate → FADH2 + Fumarate  (cytosol)

9. fumarate reductase, EC 1.3.99.1
   Fumarate + Menaquinol 8 → Menaquinone 8 + Succinate  (cytosol)
   Genes: 910417.3.3077_24.peg or 910417.3.3078_26.peg

10. succinate dehydrogenase (irreversible) (menaquinone8)
   Menaquinone 8 + Succinate → Fumarate + Menaquinol 8  (cytosol)
   Genes: 910417.3.3270_29.peg or 910417.3.3271_33.peg

11. fumarate reductase, EC 1.3.99.1
   2-Demethylmenaquinol 8 + Fumarate → 2-Demethylmenaquinone 8 + Succinate  (cytosol)
   Genes: 910417.3.3077_24.peg or 910417.3.3078_26.peg

12. succinate dehydrogenase (irreversible), EC 1.3.5.2
   Ubiquinone-8 + Succinate → Fumarate + Ubiquinol-8  (cytosol)
   Genes: 910417.3.3270_29.peg or 910417.3.3271_33.peg

13. fumarate reductase, EC 1.3.99.1
   Fumarate + Ubiquinol-8 → Ubiquinone-8 + Succinate  (cytosol)

14. succinyl-CoA synthetase (ADP-forming), EC 6.2.1.5
   ATP + CoA + Succinate ⇌ ADP + phosphate + Succinyl-CoA  (cytosol)
   Genes: 910417.3.3276_21.peg or 910417.3.3277_20.peg

15. succinyl-CoA:enzyme N6-(dihydrolipoyl)lysine S-succinyltransferase, irreversible
   dihydrolipoamide + Succinyl-CoA → S-Succinyldihydrolipoamide + CoA  (cytosol)
   Genes: 910417.3.2210_13.peg or 910417.3.3274_11.peg or 910417.3.3275_12.peg

16. Fumarase, EC 4.2.1.2
   Fumarate + H2O ⇌ L-malate  (cytosol)
   Genes: 910417.3.3092_36.peg or 910417.3.3117_35.peg or 910417.3.3825_36.peg or 910417.3.3826_34.peg

17. Malate Dehydrogenase, EC 1.1.1.299, 1.1.1.37
   L-malate + NAD+ ⇌ H+ + NADH + Oxaloacetate  (cytosol)
   Genes: 910417.3.2096_38.peg or 910417.3.2594_38.peg

18. Oxaloacetate synthase, reversible, EC 2.3.3.1, 2.3.3.3, 4.1.3.7
   Citrate + CoA + H+ ⇌ Acetyl-CoA + H2O + Oxaloacetate  (cytosol)
   Genes: 910417.3.3269.peg

19. phosphoenolpyruvate carboxykinase, EC 4.1.1.49
   ATP + Oxaloacetate → ADP + CO2 + Phosphoenolpyruvate  (cytosol)
   Genes: SEEE6437_RS26020

20. malic enzyme (NAD), EC 1.1.1.38
   L-malate + NAD+ → CO2 + NADH + Pyruvate  (cytosol)
   Genes: SEEE6437_RS41455

21. Citrate Lyase, EC 4.1.3.6
   Citrate → Acetate + Oxaloacetate  (cytosol)
   Genes: SEEE6437_RS33920 or (SEEE6437_RS32655 or SEEE6437_RS33925) or (SEEE6437_RS33915 or SEEE6437_RS32660)

22. succinate dehyrdogenase, EC 1.3.99.1
   FADH2 + Ubiquinone-8 ⇌ FAD + Ubiquinol-8  (cytosol)
   Genes: ((SEEE6437_RS38470 or SEEE6437_RS39370) and (SEEE6437_RS39375 or SEEE6437_RS38475)) or SEEE6437_RS39360 or SEEE6437_RS39365